Results_151012_ethanol_0.25_iMM904_NADcorrected_1127_FTHFLm_YPEtoh (tlawrence3/Tasmanian-Devil): Folate Metabolism
Organism: Saccharomyces cerevisiae S288C
8 reactions and 10 genes.
The model file names no subsystems; reactions are grouped by the subsystem or pathway that their identifiers have in BiGG, VMH, KEGG or MetaCyc, so a group may be only a fragment of its pathway.

- Dihydroneopterin -> 2 Amino 4 hydroxy 6 hydroxymethyl 7 8 dihydropteridine + Glycolaldehyde + H in the mitochondrion. Dihydroneopterin aldolase, encoded by FOL1 [YNL256W].
- 2 Amino 4 hydroxy 6 hydroxymethyl 7 8 dihydropteridine + 4_Aminobenzoate -> Dihydropteroate + H2O in the mitochondrion. Dihydropteroate synthase  mitochondrial, encoded by FOL1 [YNL256W].
- ATP + Formate + 5 6 7 8 Tetrahydrofolate -> 10_Formyltetrahydrofolate + ADP + Phosphate in the cytosol. Formate-tetrahydrofolate ligase (EC 6.3.4.3), encoded by ADE3 [YGR204W].
- H2O + 5 10 Methenyltetrahydrofolate <-> 10_Formyltetrahydrofolate + H in the cytosol. Methenyltetrahydrofolate cyclohydrolase (EC 1.5.1.15, 3.5.4.9), encoded by ADE3 [YGR204W].
- 5 10 Methylenetetrahydrofolate + NAD+ -> 5 10 Methenyltetrahydrofolate + Nicotinamide adenine dinucleotide reduced in the cytosol. Methylenetetrahydrofolate dehydrogenase  NAD (EC 1.5.1.15), encoded by MTD1 [YKR080W].
- 2 H + 5 10 Methylenetetrahydrofolate + Nicotinamide adenine dinucleotide phosphate reduced -> 5_Methyltetrahydrofolate + NADP+ in the cytosol. 5 10 methylenetetrahydrofolatereductase  NADPH (EC 1.5.1.20), encoded by MET12 [YPL023C] or MET13 [YGL125W].
- 5_Formyltetrahydrofolate + ATP -> ADP + 5 10 Methenyltetrahydrofolate + Phosphate in the mitochondrion. 5 formethyltetrahydrofolate cyclo ligase  mitochondrial (EC 6.3.3.2), no gene assigned.
- H2O + 5 10 Methenyltetrahydrofolate -> 5_Formyltetrahydrofolate + H in the mitochondrion. Tetrahydrofolate aminomethyltransferase  mitochondrial (EC 2.1.2.10), encoded by GCV1 [YDR019C] and GCV2 [YMR189W] and GCV3 [YAL044C] and (PDB1 [YBR221C] and PDA1 [YER178W]).